One subsystem of Path2Models BMID000000142198, a genome-scale metabolic model of Campylobacter jejuni subsp. jejuni serotype HS21 (strain M1 / 99/308): 1 reaction and 1 gene.
The model assigns no subsystems; reactions are grouped by the KEGG pathway of their KEGG reaction, so a group may be only a fragment of its pathway. Arrows are two-way because the pipeline did not curate directions.

1. (1S,2R)-1-C-(indol-3-yl)glycerol 3-phosphate D-glyceraldehyde-3-phosphate-lyase, EC 4.1.2.8, 4.2.1.20
   indole + D-glyceraldehyde 3-phosphate <=> (1S,2R)-1-C-(indol-3-yl)glycerol 3-phosphate(2-)  (intracellular)
   Genes: CJM1_0328
   KEGG R02340

Subsystem: Benzoxazinoid biosynthesis